Retinol metabolism in Lacticaseibacillus rhamnosus
Subsystem of Lactobacillus rhamnosus strain Lrh22 (Tjmoutinho/Lactobacillus), a genome-scale metabolic model of Lacticaseibacillus rhamnosus. It holds 4 reactions and 3 genes.
The model file names no subsystems; reactions are grouped by the subsystem or pathway that their identifiers have in BiGG, VMH, KEGG or MetaCyc, so a group may be only a fragment of its pathway.

- Palmitoyl-CoA + Retinol <=> CoA + Retinol palmitate in the cytosol. Palmitoyl-CoA:retinol O-acyltransferase (EC 2.3.1.76), encoded by 47715_._144_._peg_._535.
- Retinol + Acyl-CoA <=> CoA + H+ + Retinyl ester in the cytosol. Acyl-CoA:retinol O-acyltransferase (EC 2.3.1.76), encoded by 47715_._144_._peg_._535.
- NAD + Retinol <=> NADH + H+ + Retinal in the cytosol. Retinol:NAD+ oxidoreductase (EC 1.1.1.1, 1.1.1.105), encoded by 47715_._144_._peg_._2449 or 47715_._144_._peg_._2589.
- Palmitoyl-CoA + 11-cis-Retinol <=> CoA + 11-cis-Retinyl palmitate in the cytosol. Palmitoyl-CoA:retinol O-acyltransferase (EC 2.3.1.76), encoded by 47715_._144_._peg_._535.